Transport, Outer Membrane Porin in an organism or community that the file does not name (part 1 of 2)
Subsystem of V_cholerae_N16961 (behzadk/ParaGEM), a genome-scale metabolic model of an organism or community that the file does not name. It holds 197 reactions and 11 genes.
The model file names no subsystems; reactions are grouped by the subsystem or pathway that their identifiers have in BiGG, VMH, KEGG or MetaCyc, so a group may be only a fragment of its pathway.

reaction | equation | compartment | EC | gene rule | PMID
23cAMP transport via diffusion (extracellular to periplasm) | 2',3'-Cyclic AMP [extracellular space] <=> 2',3'-Cyclic AMP [periplasm] | several | - | AAF93799_1 or AAF95002_1 or AAF96904_1 | -
23cCMP transport via diffusion (extracellular to periplasm) | 2',3'-Cyclic CMP [extracellular space] <=> 2',3'-Cyclic CMP [periplasm] | several | - | AAF93799_1 or AAF95002_1 or AAF96904_1 | -
23cGMP transport via diffusion (extracellular to periplasm) | 2',3'-Cyclic GMP [extracellular space] <=> 2',3'-Cyclic GMP [periplasm] | several | - | AAF93799_1 or AAF95002_1 or AAF96904_1 | -
23cUMP transport via diffusion (extracellular to periplasm) | 2',3'-Cyclic UMP [extracellular space] <=> 2',3'-Cyclic UMP [periplasm] | several | - | AAF93799_1 or AAF95002_1 or AAF96904_1 | -
Dihydroxyphenylacetaldehyde transport via diffusion (extracellular to periplasm) | 3,4-Dihydroxyphenylacetaldehyde [extracellular space] <=> 3,4-Dihydroxyphenylacetaldehyde [periplasm] | several | - | AAF93799_1 or AAF95002_1 or AAF96904_1 | -
3AMP transport via diffusion (extracellular to periplasm) | 3'-AMP [extracellular space] <=> 3'-AMP [periplasm] | several | - | AAF93799_1 or AAF95002_1 or AAF96904_1 | -
3CMP transport via diffusion (extracellular to periplasm) | 3'-cmp [extracellular space] <=> 3'-cmp [periplasm] | several | - | AAF93799_1 or AAF95002_1 or AAF96904_1 | -
3GMP transport via diffusion (extracellular to periplasm) | 3'-GMP [extracellular space] <=> 3'-GMP [periplasm] | several | - | AAF93799_1 or AAF95002_1 or AAF96904_1 | -
3 hydroxyphenylacetic acid transport via diffusion extracellular to periplasm | 3 Hydroxyphenylacetic acid [extracellular space] <=> 3 Hydroxyphenylacetic acid [periplasm] | several | - | AAF93445_1 or AAF93799_1 or AAF95002_1 or AAF96013_1 or AAF96904_1 | -
LalaDgluMdap (tripeptide) transport via diffusion (extracellular to periplasm) | L-alanine-D-glutamate-meso-2,6-diaminoheptanedioate [extracellular space] <=> L-alanine-D-glutamate-meso-2,6-diaminoheptanedioate [periplasm] | several | - | AAF93799_1 or AAF95002_1 or AAF96904_1 | -
3UMP transport via diffusion (extracellular to periplasm) | 3'-UMP [extracellular space] <=> 3'-UMP [periplasm] | several | - | AAF93799_1 or AAF95002_1 or AAF96904_1 | -
LalaDgluMdapDala (pentapeptide) transport via diffusion (extracellular to periplasm) | L-alanine-D-glutamate-meso-2,6-diaminoheptanedioate-D-alanine [extracellular space] <=> L-alanine-D-glutamate-meso-2,6-diaminoheptanedioate-D-alanine [periplasm] | several | - | AAF93799_1 or AAF95002_1 or AAF96904_1 | -
4-aminobutyrate transport via diffusion (extracellular to periplasm) | 4-Aminobutanoate [extracellular space] <=> 4-Aminobutanoate [periplasm] | several | - | AAF93799_1 or AAF95002_1 or AAF96904_1 | -
Acetaldehyde transport via diffusion (extracellular to periplasm) | Acetaldehyde [extracellular space] <=> Acetaldehyde [periplasm] | several | - | AAF93799_1 or AAF95002_1 or AAF96904_1 | -
N-acetyl-D-galactosamine 1-phosphate transport via diffusion (extracellular to periplasm) | N-Acetyl-D-galactosamine 1-phosphate [extracellular space] <=> N-Acetyl-D-galactosamine 1-phosphate [periplasm] | several | - | AAF93799_1 or AAF95002_1 or AAF96904_1 | -
N-acetyl-D-glucosamine 1-phosphate transport via diffusion (extracellular to periplasm) | N-Acetyl-D-glucosamine 1-phosphate [extracellular space] <=> N-Acetyl-D-glucosamine 1-phosphate [periplasm] | several | - | AAF93799_1 or AAF95002_1 or AAF96904_1 | -
N-Acetyl-D-glucosamine transport via diffusion (extracellular to periplasm) | N-Acetyl-D-glucosamine [extracellular space] <=> N-Acetyl-D-glucosamine [periplasm] | several | - | AAF93799_1 or AAF95002_1 or AAF96904_1 | -
N-acetylmuramate transport via diffusion (extracellular to periplasm) | N-Acetylmuramate [extracellular space] => N-Acetylmuramate [periplasm] | several | - | AAF93799_1 or AAF95002_1 or AAF96904_1 | -
O-Acetyl-L-serine transport via diffusion (extracellular to periplasm) | O-Acetyl-L-serine [extracellular space] <=> O-Acetyl-L-serine [periplasm] | several | - | AAF93799_1 or AAF95002_1 or AAF96904_1 | -
Acetate transport via diffusion (extracellular to periplasm) | Acetate [extracellular space] <=> Acetate [periplasm] | several | - | AAF93799_1 or AAF94055_1 or AAF95002_1 or AAF96560_1 or AAF96904_1 | -
Adenine transport via diffusion (extracellular to periplasm) | Adenine [extracellular space] <=> Adenine [periplasm] | several | - | AAF93799_1 or AAF95002_1 or AAF96904_1 | -
Agmatine transport via diffusion (extracellular to periplasm) | Agmatine [extracellular space] <=> Agmatine [periplasm] | several | - | AAF93799_1 or AAF95002_1 or AAF96904_1 | -
D-alanyl-D-alanine (DalaDala) transport via diffusion (extracellular to periplasm) | D-Alanyl-D-alanine [extracellular space] <=> D-Alanyl-D-alanine [periplasm] | several | - | AAF93799_1 or AAF95002_1 or AAF96904_1 | -
L-alanine transport via diffusion (extracellular to periplasm) | L-Alanine [extracellular space] <=> L-Alanine [periplasm] | several | - | AAF93799_1 or AAF95002_1 or AAF96904_1 | -
Allantoin transport via diffusion (extracellular to periplasm) | Allantoin [extracellular space] <=> Allantoin [periplasm] | several | - | AAF93799_1 or AAF95002_1 or AAF96904_1 | -
AMP transport via diffusion (extracellular to periplasm) | AMP [extracellular space] <=> AMP [periplasm] | several | - | AAF93799_1 or AAF95002_1 or AAF96904_1 | -
GlcNAc-anhMurNAc transport via diffusion (extracellular to periplasm) | N-Acetyl-D-glucosamine(anhydrous)N-Acetylmuramic acid [extracellular space] <=> N-Acetyl-D-glucosamine(anhydrous)N-Acetylmuramic acid [periplasm] | several | - | AAF93799_1 or AAF95002_1 or AAF96904_1 | -
L-arabinose transport via diffusion (extracellular to periplasm) | L-Arabinose [extracellular space] <=> L-Arabinose [periplasm] | several | - | AAF93799_1 or AAF95002_1 or AAF96904_1 | -
Arbutin transport via diffusion (extracellular to periplasm) | Arbutin [extracellular space] => Arbutin [periplasm] | several | - | AAF93799_1 or AAF95002_1 or AAF96904_1 | -
L-arginine transport via diffusion (extracellular to periplasm) | L-Arginine [extracellular space] <=> L-Arginine [periplasm] | several | - | AAF93799_1 or AAF95002_1 or AAF96904_1 | -
L-ascorbate transport via diffusion (extracellular to periplasm) | L-Ascorbate [extracellular space] <=> L-Ascorbate [periplasm] | several | - | AAF93799_1 or AAF95002_1 or AAF96904_1 | -
L-asparagine transport via diffusion (extracellular to periplasm) | L-Asparagine [extracellular space] <=> L-Asparagine [periplasm] | several | - | AAF93799_1 or AAF95002_1 or AAF96904_1 | -
Arsenite transport via diffusion (extracellular to periplasm) | Arsenite [extracellular space] <=> Arsenite [periplasm] | several | - | AAF93799_1 or AAF95002_1 or AAF96904_1 | -
L-aspartate transport via diffusion (extracellular to periplasm) | L-Aspartate [extracellular space] <=> L-Aspartate [periplasm] | several | - | AAF93799_1 or AAF95002_1 or AAF96904_1 | -
Butyrate transport via diffusion (extracellular to periplasm) | Butyrate (n-C4:0) [extracellular space] <=> Butyrate (n-C4:0) [periplasm] | several | - | AAF93799_1 or AAF94055_1 or AAF95002_1 or AAF96560_1 or AAF96904_1 | -
Calcium (Ca+2) transport via diffusion (extracellular to periplasm) | Calcium [extracellular space] <=> Calcium [periplasm] | several | 3.6.3.8 | AAF93799_1 or AAF94055_1 or AAF95002_1 or AAF96560_1 or AAF96904_1 | -
Cadmium (Cd+2) transport via diffusion (extracellular to periplasm) | Cadmium [extracellular space] <=> Cadmium [periplasm] | several | - | AAF93799_1 or AAF94055_1 or AAF95002_1 or AAF96560_1 or AAF96904_1 | -
L-Cysteinylglycine transport via diffusion (extracellular to periplasm) | Cys-Gly [extracellular space] <=> Cys-Gly [periplasm] | several | - | AAF93799_1 or AAF95002_1 or AAF96904_1 | -
Choline transport via diffusion (extracellular to periplasm) | Choline [extracellular space] <=> Choline [periplasm] | several | - | AAF93799_1 or AAF95002_1 or AAF96904_1 | -
Chitobiose transport via diffusion (extracellular to periplasm) | N,N'-diacetylchitobiose [extracellular space] <=> N,N'-diacetylchitobiose [periplasm] | several | - | AAF93799_1 or AAF95002_1 or AAF96904_1 | -
Cellobiose transport transport via diffusion extracellular to periplasm | Cellobiose [extracellular space] <=> Cellobiose [periplasm] | several | - | AAF93445_1 or AAF93799_1 or AAF95002_1 or AAF96013_1 or AAF96904_1 | -
Cellobiose transport via permease | Cellobiose [periplasm] => Cellobiose [cytosol] | several | - | - | -
Chloride (Cl-1) transport via diffusion (extracellular to periplasm) | Chloride [extracellular space] <=> Chloride [periplasm] | several | - | AAF93799_1 or AAF94055_1 or AAF95002_1 or AAF96560_1 or AAF96904_1 | -
CMP transport via diffusion (extracellular to periplasm) | CMP [extracellular space] <=> CMP [periplasm] | several | - | AAF93799_1 or AAF95002_1 or AAF96904_1 | -
Chloramphenicol transport via diffusion (extracellular to periplasm) | Chloramphenicol [extracellular space] <=> Chloramphenicol [periplasm] | several | - | AAF93799_1 or AAF95002_1 or AAF96904_1 | -
CO2 transport via diffusion (extracellular to periplasm) | CO2 [extracellular space] <=> CO2 [periplasm] | several | - | AAF93799_1 or AAF94055_1 or AAF95002_1 or AAF96560_1 or AAF96904_1 | -
Cobalt (Co+2) transport via diffusion (extracellular to periplasm) | Co2+ [extracellular space] <=> Co2+ [periplasm] | several | - | AAF93799_1 or AAF94055_1 or AAF95002_1 or AAF96560_1 or AAF96904_1 | -
Copper (Cu+2) transport via diffusion (extracellular to periplasm) | Cu2+ [extracellular space] <=> Cu2+ [periplasm] | several | - | AAF93799_1 or AAF94055_1 or AAF95002_1 or AAF96560_1 or AAF96904_1 | -
Cyanide transport via diffusion (extracellular to periplasm) | Hydrogen cyanide [extracellular space] <=> Hydrogen cyanide [periplasm] | several | - | AAF93799_1 or AAF95002_1 or AAF96904_1 | -
L-cysteine transport via diffusion (extracellular to periplasm) | L-Cysteine [extracellular space] <=> L-Cysteine [periplasm] | several | - | AAF93799_1 or AAF95002_1 or AAF96904_1 | -
Cytidine transport via diffusion (extracellular to periplasm) | Cytidine [extracellular space] <=> Cytidine [periplasm] | several | - | AAF93799_1 or AAF95002_1 or AAF96904_1 | -
D-Alanine transport via diffusion (extracellular to periplasm) | D-Alanine [extracellular space] <=> D-Alanine [periplasm] | several | - | AAF93799_1 or AAF95002_1 or AAF96904_1 | -
DAMP transport via diffusion (extracellular to periplasm) | DAMP [extracellular space] <=> DAMP [periplasm] | several | - | AAF93799_1 or AAF95002_1 or AAF96904_1 | -
1,5-Diaminopentane transport via diffusion (extracellular to periplasm) | 1,5-Diaminopentane [extracellular space] <=> 1,5-Diaminopentane [periplasm] | several | - | AAF93799_1 or AAF95002_1 or AAF96904_1 | -
D-arabinose transport via diffusion (extracellular to periplasm) | D Arabinose [extracellular space] <=> D Arabinose [periplasm] | several | - | AAF93445_1 or AAF93799_1 or AAF95002_1 or AAF96013_1 or AAF96904_1 | -
Decanoate transport via diffusion (extracellular to periplasm) | Decanoate (n-C10:0) [extracellular space] <=> Decanoate (n-C10:0) [periplasm] | several | - | AAF93799_1 or AAF95002_1 or AAF96904_1 | -
DCMP transport via diffusion (extracellular to periplasm) | DCMP [extracellular space] <=> DCMP [periplasm] | several | - | AAF93799_1 or AAF95002_1 or AAF96904_1 | -
DGMP transport via diffusion (extracellular to periplasm) | DGMP [extracellular space] <=> DGMP [periplasm] | several | - | AAF93799_1 or AAF95002_1 or AAF96904_1 | -
Deoxyguanosine transport via diffusion (extracellular to periplasm) | Deoxyguanosine [extracellular space] <=> Deoxyguanosine [periplasm] | several | - | AAF93799_1 or AAF95002_1 or AAF96904_1 | -
Dihydroxyacetone transport via diffusion (extracellular to periplasm) | Dihydroxyacetone [extracellular space] <=> Dihydroxyacetone [periplasm] | several | - | AAF93799_1 or AAF95002_1 or AAF96904_1 | -
DIMP transport via diffusion (extracellular to periplasm) | DIMP [extracellular space] <=> DIMP [periplasm] | several | - | AAF93799_1 or AAF95002_1 or AAF96904_1 | -
Deoxyinosine transport via diffusion (extracellular to periplasm) | Deoxyinosine [extracellular space] <=> Deoxyinosine [periplasm] | several | - | AAF93799_1 or AAF95002_1 or AAF96904_1 | -
D-lactate transport via diffusion (extracellular to periplasm) | D-Lactate [extracellular space] <=> D-Lactate [periplasm] | several | - | AAF93799_1 or AAF95002_1 or AAF96904_1 | -
Dimethyl sulfoxide transport via diffusion (extracellular to periplasm) | Dimethyl sulfoxide [extracellular space] <=> Dimethyl sulfoxide [periplasm] | several | - | AAF93799_1 or AAF95002_1 or AAF96904_1 | -
Dimethyl sulfide transport via diffusion (extracellular to periplasm) | Dimethyl sulfide [extracellular space] <=> Dimethyl sulfide [periplasm] | several | - | AAF93799_1 or AAF95002_1 or AAF96904_1 | -
Dopamine transport via diffusion (extracellular to periplasm) | Dopamine [extracellular space] <=> Dopamine [periplasm] | several | - | AAF93799_1 or AAF95002_1 or AAF96904_1 | -
Doxorubicin transport via diffusion (extracellular to periplasm) | Doxorubicin [extracellular space] <=> Doxorubicin [periplasm] | several | - | AAF93799_1 or AAF95002_1 or AAF96904_1 | -
DTMP transport via diffusion (extracellular to periplasm) | DTMP [extracellular space] <=> DTMP [periplasm] | several | - | AAF93799_1 or AAF95002_1 or AAF96904_1 | -
DUMP transport via diffusion (extracellular to periplasm) | DUMP [extracellular space] <=> DUMP [periplasm] | several | - | AAF93799_1 or AAF95002_1 or AAF96904_1 | -
Ethanolamine transport via diffusion (extracellular) | Ethanolamine [extracellular space] <=> Ethanolamine [periplasm] | several | - | AAF93799_1 or AAF95002_1 or AAF96904_1 | -
Ethanol transport via diffusion (extracellular to periplasm) | Ethanol [extracellular space] <=> Ethanol [periplasm] | several | - | AAF93799_1 or AAF94055_1 or AAF95002_1 or AAF96560_1 or AAF96904_1 | -
Formaldehyde transport via diffusion (extracellular to periplasm) | Formaldehyde [extracellular space] <=> Formaldehyde [periplasm] | several | - | AAF93799_1 or AAF95002_1 or AAF96904_1 | -
Iron (II) transport via diffusion (extracellular to periplasm) | Fe2+ [extracellular space] <=> Fe2+ [periplasm] | several | - | AAF93799_1 or AAF94055_1 or AAF95002_1 or AAF96560_1 or AAF96904_1 | -
Iron (III) transport via diffusion (extracellular to periplasm) | Fe3+ [extracellular space] <=> Fe3+ [periplasm] | several | - | AAF93799_1 or AAF94055_1 or AAF95002_1 or AAF96560_1 or AAF96904_1 | -
Formamide transport via diffusion extracellular to periplasm | Formamide [extracellular space] <=> Formamide [periplasm] | several | - | AAF93445_1 or AAF93799_1 or AAF95002_1 or AAF96904_1 | -
Formate transport via diffusion (extracellular to periplasm) | Formate [extracellular space] <=> Formate [periplasm] | several | - | AAF93799_1 or AAF94055_1 or AAF95002_1 or AAF96560_1 or AAF96904_1 | -
D-fructose transport via diffusion (extracellular to periplasm) | D-Fructose [extracellular space] <=> D-Fructose [periplasm] | several | - | AAF93799_1 or AAF95002_1 or AAF96904_1 | -
Fumarate transport via diffusion (extracellular to periplasm) | Fumarate [extracellular space] <=> Fumarate [periplasm] | several | - | AAF93799_1 or AAF95002_1 or AAF96904_1 | -
Fusidic acid transport via diffusion (extracellular to periplasm) | Fusidic acid [extracellular space] <=> Fusidic acid [periplasm] | several | - | AAF93799_1 or AAF95002_1 or AAF96904_1 | -
D-glucose 1-phosphate transport via diffusion | D-Glucose 1-phosphate [extracellular space] <=> D-Glucose 1-phosphate [periplasm] | several | - | AAF93799_1 or AAF95002_1 or AAF96904_1 | -
Glycero-3-phosphocholine transport via diffusion (extracellular to periplasm) | Sn-Glycero-3-phosphocholine [extracellular space] <=> Sn-Glycero-3-phosphocholine [periplasm] | several | - | AAF93799_1 or AAF95002_1 or AAF96904_1 | -
Glycero-3-phosphoethanolamine transport via diffusion (extracellular to periplasm) | Sn-Glycero-3-phosphoethanolamine [extracellular space] <=> Sn-Glycero-3-phosphoethanolamine [periplasm] | several | - | AAF93799_1 or AAF95002_1 or AAF96904_1 | -
Glycerophoglycerol transport via diffusion (extracellular to periplasm) | Glycerophosphoglycerol [extracellular space] <=> Glycerophosphoglycerol [periplasm] | several | - | AAF93799_1 or AAF95002_1 or AAF96904_1 | -
Glycero-3-phospho-1-inositol transport via diffusion (extracellular to periplasm) | Sn-Glycero-3-phospho-1-inositol [extracellular space] <=> Sn-Glycero-3-phospho-1-inositol [periplasm] | several | - | AAF93799_1 or AAF95002_1 or AAF96904_1 | -
Glycerophosphserine transport via diffusion (extracellular to periplasm) | Glycerophosphoserine [extracellular space] <=> Glycerophosphoserine [periplasm] | several | - | AAF93799_1 or AAF95002_1 or AAF96904_1 | -
D-galactose 1-phosphate transport via diffusion (extracellular to periplasm) | Alpha-D-Galactose 1-phosphate [extracellular space] <=> Alpha-D-Galactose 1-phosphate [periplasm] | several | - | AAF93799_1 or AAF95002_1 or AAF96904_1 | -
Beta D-galactose transport via diffusion (extracellular to periplasm) | Beta D-Galactose [extracellular space] <=> Beta D-Galactose [periplasm] | several | - | AAF93799_1 or AAF95002_1 or AAF96904_1 | -
D-galactose transport via diffusion (extracellular to periplasm) | D-Galactose [extracellular space] <=> D-Galactose [periplasm] | several | - | AAF93799_1 or AAF95002_1 or AAF96904_1 | -
Galactitol transport via diffusion (extracellular to periplasm) | Galactitol [extracellular space] <=> Galactitol [periplasm] | several | - | AAF93799_1 or AAF95002_1 or AAF96904_1 | -
D-gluconate transport via diffusion (extracellular to periplasm) | D-Gluconate [extracellular space] <=> D-Gluconate [periplasm] | several | - | AAF93799_1 or AAF95002_1 or AAF96904_1 | -
Glucose transport via diffusion (extracellular to periplasm) | D-Glucose [extracellular space] <=> D-Glucose [periplasm] | several | - | AAF93799_1 or AAF95002_1 or AAF96904_1 or AAF96924_1 | -
D-glucuronate 1-phosphate transport via diffusion (extracellular to periplasm) | D-Glucuronate 1-phosphate [extracellular space] <=> D-Glucuronate 1-phosphate [periplasm] | several | - | AAF93799_1 or AAF95002_1 or AAF96904_1 | -
D-glucuronat transport via diffusion (extracellular to periplasm) | D-Glucuronate [extracellular space] <=> D-Glucuronate [periplasm] | several | - | AAF93799_1 or AAF94055_1 or AAF95002_1 or AAF96560_1 or AAF96904_1 | -
L-glutamine transport via diffusion (extracellular to periplasm) | L-Glutamine [extracellular space] <=> L-Glutamine [periplasm] | several | - | AAF93799_1 or AAF95002_1 or AAF96904_1 | -
L-glutamate transport via diffusion (extracellular to periplasm) | L-Glutamate [extracellular space] <=> L-Glutamate [periplasm] | several | - | AAF93799_1 or AAF95002_1 or AAF96904_1 | -
Glyceraldehyde transport via diffusion (extracellular to periplasm) | D-Glyceraldehyde [extracellular space] <=> D-Glyceraldehyde [periplasm] | several | - | AAF93799_1 or AAF95002_1 or AAF96904_1 | -
Glycine betaine transport via diffusion (extracellular to periplasm) | Glycine betaine [extracellular space] <=> Glycine betaine [periplasm] | several | - | AAF93799_1 or AAF95002_1 or AAF96904_1 | -
Glycerol-2-phosphate transport via diffusion (extracellular to periplasm) | Glycerol 2-phosphate [extracellular space] <=> Glycerol 2-phosphate [periplasm] | several | - | AAF93799_1 or AAF95002_1 or AAF96904_1 | -